One subsystem of Generated by homology with MetaCyc database (JunGeng/Microbiota-D3), a genome-scale metabolic model of Bilophila wadsworthia ATCC 49260: 7 reactions and 8 genes.

1. 2,3-bisphosphoglycerate-independent phosphoglycerate mutase;2,3-bisphosphoglycerate-dependent phosphoglycerate mutase;cofactor-independent phosphoglycerate mutase, EC 5.4.2.12
   2-phospho-D-glycerate <=> 3-phospho-D-glycerate  (system)
   Genes: WP_029436956.1

2. enolase;phosphoglycerate enolase;phosphopyruvate hydratase, EC 4.2.1.11
   2-phospho-D-glycerate <=> phosphoenolpyruvate + H2O  (system)
   Genes: eno [WP_005025332.1]

3. pyruvate kinase, EC 2.7.1.40
   ADP + phosphoenolpyruvate + H+ => ATP + pyruvate  (system)
   Genes: WP_029436310.1

4. transketolase;D-fructose 6-phosphate:D-glyceraldehyde-3-phosphate glycolaldehydetransferase, EC 2.2.1.1
   D-erythrose 4-phosphate + D-xylulose 5-phosphate <=> beta-D-fructofuranose 6-phosphate + D-glyceraldehyde 3-phosphate  (system)
   Genes: WCP94_RS01965 [WP_029434542.1] or WP_029435740.1 or WP_029436006.1

5. transketolase;sedoheptulose-7-phosphate:D-glyceraldehyde-3-phosphate glycoaldehyde transferase, EC 2.2.1.1
   Sedoheptulose7-phosphate + D-glyceraldehyde 3-phosphate <=> ribose-5-phosphate + D-xylulose 5-phosphate  (system)
   Genes: WCP94_RS01965 [WP_029434542.1] or WP_029435740.1 or WP_029436006.1

6. ribose-5-phosphate isomerase;ribose-5-phosphate isomerase A;ribose 5-phosphate isomerase, EC 5.3.1.6
   ribose-5-phosphate <=> D-ribulose 5-phosphate  (system)
   Genes: rpiB [WP_005028521.1]

7. ribulose-phosphate 3-epimerase;ribulose phosphate 3-epimerase;pentose-5-phosphate 3-epimerase, EC 5.1.3.1
   D-ribulose 5-phosphate <=> D-xylulose 5-phosphate  (system)
   Genes: WP_005029476.1

Genes: WP_029436956.1, WCP94_RS01965, WP_029435740.1, WP_029436006.1, eno, WP_005029476.1, rpiB, WP_029436310.1

Subsystem: Rubisco shunt